Terpenoid backbone biosynthesis in Escherichia coli O104 H4 str 11 4623
Subsystem of AGORA2 Escherichia coli O104 H4 str 11 4623, a genome-scale metabolic model of Escherichia coli O104 H4 str 11 4623, version 2.01. It holds 20 reactions and 16 genes.

1. 1-deoxy-D-xylulose 5-phosphate synthase (DXPS), EC 4.1.3.37
   Glyceraldehyde 3-phosphate + H+ + Pyruvate -> CO2 + 1-deoxy-D-xylulose 5-phosphate  (cytosol)
   Genes: 1068616.3.4511.peg
   MetaNetX MNXR55306

2. 1-deoxy-D-xylulose reductoisomerase, reversible (DXPRIr), EC 1.1.1.267
   1-deoxy-D-xylulose 5-phosphate + H+ + NADPH <-> 2-C-methyl-D-erythritol 4-phosphate + NADP+  (cytosol)
   Genes: EUJG_RS05290 or WP_000811923.1
   MetaNetX MNXR1818

3. 2-C-methyl-D-erythritol 4-phosphate cytidylyltransferase (MEPCT), EC 2.7.7.60
   2-C-methyl-D-erythritol 4-phosphate + CTP + H+ -> 4-(cytidine 5-diphospho)-2-C-methyl-D-erythritol + Diphosphate  (cytosol)
   Genes: EUJG_RS15285 or WP_000246138.1
   MetaNetX MNXR69431

4. 4-(cytidine 5-diphospho)-2-C-methyl-D-erythritol kinase (CDPMEK), EC 2.7.1.148
   4-(cytidine 5-diphospho)-2-C-methyl-D-erythritol + ATP -> 2-phospho-4-(cytidine 5-diphospho)-2-C-methyl-D-erythritol + ADP + H+  (cytosol)
   Genes: EUJG_RS23840
   MetaNetX MNXR1102

5. 2-C-methyl-D-erythritol 2,4-cyclodiphosphate synthase (MECDPS), EC 4.6.1.12
   2-phospho-4-(cytidine 5-diphospho)-2-C-methyl-D-erythritol -> 2-C-methyl-D-erythritol 2,4-cyclodiphosphate + CMP  (cytosol)
   Genes: WP_001219242.1 or EUJG_RS15290
   MetaNetX MNXR3474

6. 2C-methyl-D-erythritol 2,4 cyclodiphosphate dehydratase (MECDPDH2), EC 1.17.7.1
   2-C-methyl-D-erythritol 2,4-cyclodiphosphate + NADH -> 1-hydroxy-2-methyl-2-(E)-butenyl 4-diphosphate + H2O + NAD+  (cytosol)
   Genes: EUJG_RS16320
   MetaNetX MNXR55700

7. 1-hydroxy-2-methyl-2-(E)-butenyl 4-diphosphate reductase (dmpp) (DMPPS), EC 1.17.1.2
   1-hydroxy-2-methyl-2-(E)-butenyl 4-diphosphate + H+ + NADH -> Dimethylallyl diphosphate + H2O + NAD+  (cytosol)
   Genes: EUJG_RS05980 or WP_001166395.1
   MetaNetX MNXR68731

8. Dimethylallyl-diphosphate:aspulvinone-E dimethylallyltransferase (DMADPMAT)
   Aspulvinone E + 2 Dimethylallyl diphosphate <-> Aspulvinone H + 2 Diphosphate  (cytosol)
   Genes: EUJG_RS08080

9. 4-hydroxy-3-methylbut-2-enyl diphosphate reductase (NADP), reversible (DMPPS2r), EC 1.17.1.2
   1-hydroxy-2-methyl-2-(E)-butenyl 4-diphosphate + H+ + NADPH <-> Dimethylallyl diphosphate + H2O + NADP+  (cytosol)
   Genes: WP_001166395.1 or EUJG_RS05980
   MetaNetX MNXR71767

10. dimethylallyl-diphosphate:leachianone-G 2-dimethylallyltransferase (LCNGDMAT)
   Dimethylallyl diphosphate + Leachianone G <-> Diphosphate + Sophoraflavanone G  (cytosol)
   Genes: EUJG_RS07240

11. dimethylallyl-diphosphate:naringenin 8-dimethylallyltransferase (NGNDMAT)
   Dimethylallyl diphosphate + Naringenin <-> Flavaprenin + Diphosphate  (cytosol)
   Genes: EUJG_RS08650

12. 1-hydroxy-2-methyl-2-(E)-butenyl 4-diphosphate reductase (ipdp) (IPDPS), EC 1.17.1.2
   1-hydroxy-2-methyl-2-(E)-butenyl 4-diphosphate + H+ + NADH -> H2O + Isopentenyl diphosphate + NAD+  (cytosol)
   Genes: EUJG_RS05980 or WP_001166395.1
   MetaNetX MNXR55660

13. geranylgeranyltranstransferase (GGTT), EC 2.5.1.81
   2-trans,6-trans,10-trans-geranylgeranyl diphosphate(3-) + Isopentenyl diphosphate -> all-trans-Pentaprenyl diphosphate + Diphosphate  (cytosol)
   Genes: EUJG_RS12685
   MetaNetX MNXR71442

14. trans-pentaprenyltranstransferase (PPTT), EC 2.5.1.90
   Isopentenyl diphosphate + all-trans-Pentaprenyl diphosphate -> all-trans-Hexaprenyl diphosphate + Diphosphate  (cytosol)
   Genes: EUJG_RS12685
   MetaNetX MNXR74519

15. trans-hexaprenyltranstransferase (HEXTT), EC 2.5.1.30
   all-trans-Hexaprenyl diphosphate + Isopentenyl diphosphate -> all-trans-Heptaprenyl diphosphate + Diphosphate  (cytosol)
   Genes: EUJG_RS12685
   MetaNetX MNXR69238

16. all-trans-Heptaprenyltransferase (HETT), EC 2.5.1.90
   all-trans-Heptaprenyl diphosphate + Isopentenyl diphosphate -> all-trans-Octaprenyl diphosphate + Diphosphate  (cytosol)
   Genes: EUJG_RS12685
   MetaNetX MNXR74518

17. prenyl transferase (PREN), EC 2.5.1.30
   Farnesyl diphosphate + 4 Isopentenyl diphosphate -> all-trans-Heptaprenyl diphosphate + 4 Diphosphate  (cytosol)

18. isopentenyl-diphosphateNAD(P)+ oxidoreductase (IPDPS2), EC 1.17.1.2
   1-hydroxy-2-methyl-2-(E)-butenyl 4-diphosphate + H+ + NADPH -> H2O + Isopentenyl diphosphate + NADP+  (cytosol)
   Genes: WP_001166395.1 or EUJG_RS05980
   MetaNetX MNXR57060

19. S-prenyl-L-cysteine:oxygen oxidoreductase (PCYSOR)
   H2O + O2 + Prenyl-L-cysteine -> L-cysteine + Hydrogen peroxide + Prenal  (cytosol)
   Genes: WP_001295196.1

20. solanesyl-diphosphate:4-hydroxybenzoate nonaprenyltransferase (SDPNPT)
   4-hydroxybenzoate + all-trans-Nonaprenyl diphosphate; solanesyl diphosphate <-> Nonaprenyl-4-hydroxybenzoate + Diphosphate  (cytosol)
   Genes: EUJG_RS08080

Genes: EUJG_RS23840, EUJG_RS08080, EUJG_RS05980, WP_001166395.1, EUJG_RS05290, WP_000811923.1, 1068616.3.4511.peg, EUJG_RS12685, EUJG_RS07240, EUJG_RS16320, WP_001219242.1, EUJG_RS15290, EUJG_RS15285, WP_000246138.1, EUJG_RS08650, WP_001295196.1